Pathway: Biosynthesis of cofactors - Methylacidimicrobium sp. AP8
KEGG pathway meap01240
Organism: Methylacidimicrobium sp. AP8 (Prokaryotes > Bacteria > Verrucomicrobiota > Methylacidimicrobium)
Genes are placed on KEGG's reference pathway by orthology. The organism may not use every step.
Class: Pathway map

## NAD biosynthesis, aspartate => quinolinate => NAD (module M00115, complete in this genome)
(1) L-Aspartate => Iminoaspartate. L-Aspartate + Oxygen <=> Iminoaspartate + Hydrogen peroxide (R00481, EC 1.4.3.16). Catalysed by L-aspartate oxidase: nadB (MTHMO_0557).
(2) Iminoaspartate => Quinolinate. Quinolinate + 2 H2O + Orthophosphate <=> Iminoaspartate + Glycerone phosphate (R04292, EC 2.5.1.72). Catalysed by quinolinate synthase: nadA (MTHMO_0018).
(3) Quinolinate => Nicotinate D-ribonucleotide. Nicotinate D-ribonucleotide + Diphosphate + CO2 <=> Quinolinate + 5-Phospho-alpha-D-ribose 1-diphosphate (R03348, EC 2.4.2.19). Catalysed by nicotinate-nucleotide pyrophosphorylase (carboxylating): nadC (MTHMO_2332).
(4) Nicotinate D-ribonucleotide => Deamino-NAD+. ATP + Nicotinate D-ribonucleotide <=> Diphosphate + Deamino-NAD+ (R03005, EC 2.7.7.18). Catalysed by nicotinate-nucleotide adenylyltransferase: nadD (MTHMO_1770).
(5) Deamino-NAD+ => NAD+. ATP + Deamino-NAD+ + L-Glutamine + H2O <=> AMP + Diphosphate + NAD+ + L-Glutamate (R00257, EC 6.3.5.1). Catalysed by NAD+ synthase (glutamine-hydrolysing): MTHMO_1547.

## Biotin biosynthesis, pimeloyl-ACP/CoA => biotin (module M00123, complete in this genome)
(1) Pimeloyl-[acyl-carrier protein] => 8-Amino-7-oxononanoate. Pimeloyl-[acyl-carrier protein] + L-Alanine <=> 8-Amino-7-oxononanoate + Acyl-carrier protein + CO2 (R10124, EC 2.3.1.47). Catalysed by 8-amino-7-oxononanoate synthase: bioF (MTHMO_0957).
(2) New starting compound: Pimeloyl-CoA => 8-Amino-7-oxononanoate. Pimeloyl-CoA + L-Alanine <=> 8-Amino-7-oxononanoate + CoA + CO2 (R03210, EC 2.3.1.47). Catalysed by 8-amino-7-oxononanoate synthase: bioF.
(3) 8-Amino-7-oxononanoate => 7,8-Diaminononanoate. S-Adenosyl-L-methionine + 8-Amino-7-oxononanoate <=> S-Adenosyl-4-methylthio-2-oxobutanoate + 7,8-Diaminononanoate (R03231, EC 2.6.1.62). Catalysed by adenosylmethionine---8-amino-7-oxononanoate aminotransferase: bioA (MTHMO_0958).
(4) 7,8-Diaminononanoate => Dethiobiotin. ATP + 7,8-Diaminononanoate + CO2 <=> ADP + Orthophosphate + Dethiobiotin (R03182, EC 6.3.3.3). Catalysed by dethiobiotin synthetase: bioD (MTHMO_1571).
(5) Dethiobiotin => Biotin. Dethiobiotin + Sulfur donor + 2 S-Adenosyl-L-methionine + 2 e- + 2 H+ <=> Biotin + 2 L-Methionine + 2 5'-Deoxyadenosine (R01078, EC 2.8.1.6). Catalysed by biotin synthase: MTHMO_1126, bioB (MTHMO_1156).

## Molybdenum cofactor biosynthesis, GTP => molybdenum cofactor (module M00880, complete in this genome)
(1) GTP => (8S)-3',8-Cyclo-7,8-dihydroguanosine 5'-triphosphate. GTP + S-Adenosyl-L-methionine + Reduced acceptor <=> (8S)-3',8-Cyclo-7,8-dihydroguanosine 5'-triphosphate + 5'-Deoxyadenosine + L-Methionine + Acceptor (R09394, EC 4.1.99.22). Catalysed by GTP 3',8-cyclase: moaA (MTHMO_1925).
(2) (8S)-3',8-Cyclo-7,8-dihydroguanosine 5'-triphosphate => Precursor Z. (8S)-3',8-Cyclo-7,8-dihydroguanosine 5'-triphosphate + H2O <=> Precursor Z + Diphosphate (R11372, EC 4.6.1.17). Catalysed by cyclic pyranopterin monophosphate synthase: moaC (MTHMO_0089).
(3) Precursor Z => Molybdopterin. Precursor Z + 2 Thiocarboxy-[sulfur-carrier protein] <=> Molybdopterin + 2 Sulfur-carrier protein (R09395, EC 2.8.1.12). Catalysed by molybdopterin synthase catalytic subunit: moaE (MTHMO_1923).
(4) Molybdopterin => Adenylated molybdopterin. ATP + Molybdopterin <=> Diphosphate + Adenylated molybdopterin (R09726, EC 2.7.7.75). Catalysed by molybdopterin adenylyltransferase: mog (MTHMO_0090).
(5) Adenylated molybdopterin => Molybdoenzyme molybdenum cofactor. Adenylated molybdopterin + Molybdate <=> Molybdoenzyme molybdenum cofactor + AMP + H2O (R09735, EC 2.10.1.1). Catalysed by molybdopterin molybdotransferase: MTHMO_0088, MTHMO_1070.

## C1-unit interconversion, prokaryotes (module M00140, complete in this genome)
(1) Tetrahydrofolate => 5,10-Methylenetetrahydrofolate. 5,10-Methylenetetrahydrofolate + Glycine + H2O <=> Tetrahydrofolate + L-Serine (R00945, EC 2.1.2.1). Catalysed by glycine hydroxymethyltransferase: glyA (MTHMO_0913).
(2) 5,10-Methylenetetrahydrofolate <=> 5,10-Methenyltetrahydrofolate. 5,10-Methylenetetrahydrofolate + NADP+ <=> 5,10-Methenyltetrahydrofolate + NADPH (R01220, EC 1.5.1.5). Catalysed by methylenetetrahydrofolate dehydrogenase (NADP+) / methenyltetrahydrofolate cyclohydrolase: folD (MTHMO_0721).
(3) 5,10-Methenyltetrahydrofolate <=> 10-Formyltetrahydrofolate. 5,10-Methenyltetrahydrofolate + H2O <=> 10-Formyltetrahydrofolate + H+ (R01655, EC 3.5.4.9). Catalysed by methylenetetrahydrofolate dehydrogenase (NADP+) / methenyltetrahydrofolate cyclohydrolase: folD.
(4) 10-Formyltetrahydrofolate => Tetrahydrofolate. Tetrahydrofolate + Formate + ATP <=> ADP + Orthophosphate + 10-Formyltetrahydrofolate (R00943, EC 6.3.4.3). Catalysed by formate--tetrahydrofolate ligase: fhs (MTHMO_2088).

## Riboflavin biosynthesis, plants and bacteria, GTP => riboflavin/FMN/FAD (module M00125, partly present)
(1) GTP => 2,5-Diamino-6-(5-phospho-D-ribosylamino)pyrimidin-4(3H)-one. GTP + 4 H2O <=> Formate + 2,5-Diamino-6-(5-phospho-D-ribosylamino)pyrimidin-4(3H)-one + 2 Orthophosphate (R00425, EC 3.5.4.25). Catalysed by 3,4-dihydroxy 2-butanone 4-phosphate synthase / GTP cyclohydrolase II: ribBA (MTHMO_2311).
(2) 2,5-Diamino-6-(5-phospho-D-ribosylamino)pyrimidin-4(3H)-one => 5-Amino-6-(5'-phosphoribosylamino)uracil. 2,5-Diamino-6-(5-phospho-D-ribosylamino)pyrimidin-4(3H)-one + H2O <=> 5-Amino-6-(5'-phosphoribosylamino)uracil + Ammonia (R03459, EC 3.5.4.26). Catalysed by diaminohydroxyphosphoribosylaminopyrimidine deaminase / 5-amino-6-(5-phosphoribosylamino)uracil reductase: ribD (MTHMO_0525).
(3) 5-Amino-6-(5'-phosphoribosylamino)uracil => 5-Amino-6-(5'-phospho-D-ribitylamino)uracil. 5-Amino-6-(5'-phospho-D-ribitylamino)uracil + NADP+ <=> 5-Amino-6-(5'-phosphoribosylamino)uracil + NADPH + H+ (R03458, EC 1.1.1.193). Catalysed by diaminohydroxyphosphoribosylaminopyrimidine deaminase / 5-amino-6-(5-phosphoribosylamino)uracil reductase: ribD.
(4) 5-Amino-6-(5'-phospho-D-ribitylamino)uracil => 5-Amino-6-(1-D-ribitylamino)uracil. Reaction R07280. No gene is listed for this step.
(5) New starting compound: D-Ribulose 5-phosphate => L-3,4-Dihydroxybutan-2-one 4-phosphate. D-Ribulose 5-phosphate <=> L-3,4-Dihydroxybutan-2-one 4-phosphate + Formate (R07281, EC 4.1.99.12). Catalysed by 3,4-dihydroxy 2-butanone 4-phosphate synthase / GTP cyclohydrolase II: ribBA.
(6) 5-Amino-6-(1-D-ribitylamino)uracil + L-3,4-Dihydroxybutan-2-one 4-phosphate => 6,7-Dimethyl-8-(D-ribityl)lumazine. 5-Amino-6-(1-D-ribitylamino)uracil + L-3,4-Dihydroxybutan-2-one 4-phosphate <=> 6,7-Dimethyl-8-(D-ribityl)lumazine + 2 H2O + Orthophosphate (R04457, EC 2.5.1.78). Catalysed by 6,7-dimethyl-8-ribityllumazine synthase: ribH (MTHMO_0522).
(7) 6,7-Dimethyl-8-(D-ribityl)lumazine => Riboflavin. 2 6,7-Dimethyl-8-(D-ribityl)lumazine <=> Riboflavin + 5-Amino-6-(1-D-ribitylamino)uracil (R00066, EC 2.5.1.9). Catalysed by riboflavin synthase: ribE (MTHMO_2345).
(8) Riboflavin => FMN. ATP + Riboflavin <=> ADP + FMN (R00549, EC 2.7.1.26). Catalysed by riboflavin kinase / FMN adenylyltransferase: ribF (MTHMO_0193).
(9) FMN => FAD. ATP + FMN <=> Diphosphate + FAD (R00161, EC 2.7.7.2). Catalysed by riboflavin kinase / FMN adenylyltransferase: ribF.

## Pimeloyl-ACP biosynthesis, BioC-BioH pathway, malonyl-ACP => pimeloyl-ACP (module M00572, partly present)
(1) Malonyl-[acyl-carrier protein] => Malonyl-[acp] methyl ester. Reaction R09543. No gene is listed for this step.
(2) Malonyl-[acp] methyl ester => 3-Ketoglutaryl-[acp] methyl ester. Malonyl-[acp] methyl ester + Malonyl-[acyl-carrier protein] <=> 3-Ketoglutaryl-[acp] methyl ester + CO2 + Acyl-carrier protein (R10115, EC 2.3.1.179). Catalysed by 3-oxoacyl-[acyl-carrier-protein] synthase II: fabF (MTHMO_0654), MTHMO_1128.
(3) 3-Ketoglutaryl-[acp] methyl ester => 3-Hydroxyglutaryl-[acp] methyl ester. 3-Ketoglutaryl-[acp] methyl ester + NADPH + H+ <=> 3-Hydroxyglutaryl-[acp] methyl ester + NADP+ (R10116, EC 1.1.1.100). Catalysed by 3-oxoacyl-[acyl-carrier protein] reductase: fabG (MTHMO_0512), fabG (MTHMO_0656), MTHMO_1470, fabG (MTHMO_2344).
(4) 3-Hydroxyglutaryl-[acp] methyl ester => Enoylglutaryl-[acp] methyl ester. 3-Hydroxyglutaryl-[acp] methyl ester <=> Enoylglutaryl-[acp] methyl ester + H2O (R10117, EC 4.2.1.59). Catalysed by 3-hydroxyacyl-[acyl-carrier-protein] dehydratase: MTHMO_1854.
(5) Enoylglutaryl-[acp] methyl ester => Glutaryl-[acp] methyl ester. Enoylglutaryl-[acp] methyl ester + NADPH + H+ <=> Glutaryl-[acp] methyl ester + NADP+ (R10118, EC 1.3.1.10). Catalysed by enoyl-[acyl-carrier protein] reductase I: fabI (MTHMO_1079).
(6) Glutaryl-[acp] methyl ester => 3-Ketopimeloyl-[acp] methyl ester. Glutaryl-[acp] methyl ester + Malonyl-[acyl-carrier protein] <=> 3-Ketopimeloyl-[acp] methyl ester + CO2 + Acyl-carrier protein (R10119, EC 2.3.1.179). Catalysed by 3-oxoacyl-[acyl-carrier-protein] synthase II: fabF, MTHMO_1128.
(7) 3-Ketopimeloyl-[acp] methyl ester => 3-Hydroxypimeloyl-[acp] methyl ester. 3-Ketopimeloyl-[acp] methyl ester + NADPH + H+ <=> 3-Hydroxypimeloyl-[acp] methyl ester + NADP+ (R10120, EC 1.1.1.100). Catalysed by 3-oxoacyl-[acyl-carrier protein] reductase: fabG, MTHMO_1470.
(8) 3-Hydroxypimeloyl-[acp] methyl ester => Enoylpimeloyl-[acp] methyl ester. 3-Hydroxypimeloyl-[acp] methyl ester <=> Enoylpimeloyl-[acp] methyl ester + H2O (R10121, EC 4.2.1.59). Catalysed by 3-hydroxyacyl-[acyl-carrier-protein] dehydratase: MTHMO_1854.
(9) Enoylpimeloyl-[acp] methyl ester => Pimeloyl-[acyl-carrier protein] methyl ester. Enoylpimeloyl-[acp] methyl ester + NADPH + H+ <=> Pimeloyl-[acyl-carrier protein] methyl ester + NADP+ (R10122, EC 1.3.1.10). Catalysed by enoyl-[acyl-carrier protein] reductase I: fabI.
(10) Pimeloyl-[acyl-carrier protein] methyl ester => Pimeloyl-[acyl-carrier protein]. Reaction R09725. No gene is listed for this step.

## De novo pyrimidine biosynthesis, glutamine (+ PRPP) => UMP (module M00051, partly present)
(1) L-Glutamine => Carbamoyl phosphate. 2 ATP + L-Glutamine + HCO3- + H2O <=> 2 ADP + Orthophosphate + L-Glutamate + Carbamoyl phosphate (R00575, EC 6.3.5.5). Catalysed by carbamoyl-phosphate synthase small subunit: carA (MTHMO_0982).
(2) Carbamoyl phosphate => N-Carbamoyl-L-aspartate. Carbamoyl phosphate + L-Aspartate <=> Orthophosphate + N-Carbamoyl-L-aspartate (R01397, EC 2.1.3.2). Catalysed by aspartate carbamoyltransferase catalytic subunit: pyrB (MTHMO_0980).
(3) N-Carbamoyl-L-aspartate => (S)-Dihydroorotate. (S)-Dihydroorotate + H2O <=> N-Carbamoyl-L-aspartate (R01993, EC 3.5.2.3). Catalysed by dihydroorotase: pyrC (MTHMO_0981).
(4) (S)-Dihydroorotate => Orotate. (S)-Dihydroorotate + Fumarate <=> Orotate + Succinate (R01867, EC 1.3.98.1). Catalysed by dihydroorotate dehydrogenase (fumarate): MTHMO_0210. Alternatively: (S)-Dihydroorotate + Quinone <=> Orotate + Hydroquinone (R01868, EC 1.3.5.2). Catalysed by dihydroorotate dehydrogenase: pyrD (MTHMO_0049).
(5) Orotate + 5-Phospho-alpha-D-ribose 1-diphosphate => Orotidine 5'-phosphate. Orotidine 5'-phosphate + Diphosphate <=> Orotate + 5-Phospho-alpha-D-ribose 1-diphosphate (R01870, EC 2.4.2.10). Catalysed by orotate phosphoribosyltransferase: pyrE (MTHMO_2241).
(6) Orotidine 5'-phosphate => UMP. Orotidine 5'-phosphate <=> UMP + CO2 (R00965, EC 4.1.1.23). Catalysed by orotidine-5'-phosphate decarboxylase: pyrF (MTHMO_1828).

## Heme biosynthesis, plants and bacteria, glutamate => heme (module M00121, partly present)
(1) L-Glutamate => L-Glutamyl-tRNA(Glu). tRNA(Glu) + L-Glutamate + ATP <=> L-Glutamyl-tRNA(Glu) + Diphosphate + AMP (R05578, EC 6.1.1.17). Catalysed by glutamyl-tRNA synthetase: gltX (MTHMO_0140).
(2) L-Glutamyl-tRNA(Glu) => (S)-4-Amino-5-oxopentanoate. L-Glutamyl-tRNA(Glu) + NADPH + H+ <=> (S)-4-Amino-5-oxopentanoate + tRNA(Glu) + NADP+ (R04109, EC 1.2.1.70). Catalysed by glutamyl-tRNA reductase: hemA (MTHMO_0112).
(3) (S)-4-Amino-5-oxopentanoate => 5-Aminolevulinate. 5-Aminolevulinate <=> (S)-4-Amino-5-oxopentanoate (R02272, EC 5.4.3.8). Catalysed by glutamate-1-semialdehyde 2,1-aminomutase: hemL (MTHMO_2000).
(4) 5-Aminolevulinate => Porphobilinogen. 2 5-Aminolevulinate <=> Porphobilinogen + 2 H2O (R00036, EC 4.2.1.24). Catalysed by porphobilinogen synthase: hemB (MTHMO_1159).
(5) Porphobilinogen => Hydroxymethylbilane. 4 Porphobilinogen + H2O <=> Hydroxymethylbilane + 4 Ammonia (R00084, EC 2.5.1.61). Catalysed by hydroxymethylbilane synthase: hemC (MTHMO_0113).
(6) Hydroxymethylbilane => Uroporphyrinogen III. Hydroxymethylbilane <=> Uroporphyrinogen III + H2O (R03165, EC 4.2.1.75). Catalysed by uroporphyrinogen III methyltransferase / synthase: cysG (MTHMO_0114).
(7) Uroporphyrinogen III => Coproporphyrinogen III. Reaction R03197. No gene is listed for this step.
(8) Coproporphyrinogen III => Protoporphyrinogen IX. Reaction R03220 or R06895. No gene is listed for this step.
(9) Protoporphyrinogen IX => Protoporphyrin. Protoporphyrinogen IX + 3 Acceptor <=> Protoporphyrin + 3 Reduced acceptor (R12605, EC 1.3.99.-). Catalysed by protoporphyrinogen IX oxidase: MTHMO_1094.
(10) Protoporphyrin => Heme. Reaction R00310. No gene is listed for this step.

## Thiamine biosynthesis, prokaryotes, AIR (+ DXP/tyrosine) => TMP/TPP (module M00127, partly present)
(1) Sulfur-carrier protein => Adenylyl-[sulfur-carrier protein]. Reaction R07459. No gene is listed for this step.
(2) Adenylyl-[sulfur-carrier protein] => Thiocarboxy-[sulfur-carrier protein]. Reaction R07461. No gene is listed for this step.
(3) New starting compound: L-Tyrosine => Iminoglycine. L-Tyrosine + S-Adenosyl-L-methionine + Reduced acceptor <=> Iminoglycine + 4-Cresol + 5'-Deoxyadenosine + L-Methionine + Acceptor (R10246, EC 4.1.99.19). Catalysed by 2-iminoacetate synthase: thiH (MTHMO_0299).
(4) 1-Deoxy-D-xylulose 5-phosphate + Iminoglycine + Thiocarboxy-[sulfur-carrier protein] => 2-[(2R,5Z)-2-Carboxy-4-methylthiazol-5(2H)-ylidene]ethyl phosphate. 1-Deoxy-D-xylulose 5-phosphate + Iminoglycine + Thiocarboxy-[sulfur-carrier protein] <=> 2-[(2R,5Z)-2-Carboxy-4-methylthiazol-5(2H)-ylidene]ethyl phosphate + Sulfur-carrier protein + 2 H2O (R10247, EC 2.8.1.10). Catalysed by thiazole synthase: thiG (MTHMO_2337).
(5) 2-[(2R,5Z)-2-Carboxy-4-methylthiazol-5(2H)-ylidene]ethyl phosphate => 2-(2-Carboxy-4-methylthiazol-5-yl)ethyl phosphate. Reaction R09977. No gene is listed for this step.
(6) New starting compound: Aminoimidazole ribotide => 4-Amino-2-methyl-5-(phosphooxymethyl)pyrimidine. Aminoimidazole ribotide + S-Adenosyl-L-methionine <=> 4-Amino-2-methyl-5-(phosphooxymethyl)pyrimidine + 5'-Deoxyadenosine + L-Methionine + Formate + CO (R03472, EC 4.1.99.17). Catalysed by phosphomethylpyrimidine synthase: thiC (MTHMO_2230).
(7) 4-Amino-2-methyl-5-(phosphooxymethyl)pyrimidine => 4-Amino-5-hydroxymethyl-2-methylpyrimidine diphosphate. ATP + 4-Amino-2-methyl-5-(phosphooxymethyl)pyrimidine <=> ADP + 4-Amino-5-hydroxymethyl-2-methylpyrimidine diphosphate (R04509, EC 2.7.4.7). Catalysed by hydroxymethylpyrimidine/phosphomethylpyrimidine kinase: thiD (MTHMO_0972).
(8) 4-Amino-5-hydroxymethyl-2-methylpyrimidine diphosphate + 2-(2-Carboxy-4-methylthiazol-5-yl)ethyl phosphate => Thiamin monophosphate. 4-Amino-5-hydroxymethyl-2-methylpyrimidine diphosphate + 2-(2-Carboxy-4-methylthiazol-5-yl)ethyl phosphate <=> Thiamin monophosphate + Diphosphate + CO2 (R10712, EC 2.5.1.3). Catalysed by thiamine-phosphate pyrophosphorylase: thiE (MTHMO_1879).
(9) Thiamin monophosphate => Thiamin diphosphate. ATP + Thiamin monophosphate <=> ADP + Thiamin diphosphate (R00617, EC 2.7.4.16). Catalysed by thiamine-monophosphate kinase: thiL (MTHMO_2223).

## Menaquinone biosynthesis, futalosine pathway (module M00930, partly present)
(1) Chorismate => 3-[(1-Carboxyvinyl)oxy]benzoate. Chorismate <=> 3-[(1-Carboxyvinyl)oxy]benzoate + H2O (R10666, EC 4.2.1.151). Catalysed by chorismate dehydratase: mqnA (MTHMO_2025).
(2) 3-[(1-Carboxyvinyl)oxy]benzoate => 6-Amino-6-deoxyfutalosine. S-Adenosyl-L-methionine + 3-[(1-Carboxyvinyl)oxy]benzoate + H2O <=> 6-Amino-6-deoxyfutalosine + L-Methionine + HCO3- (R10667, EC 2.5.1.120). Catalysed by aminodeoxyfutalosine synthase: mqnE (MTHMO_2006).
(3) 6-Amino-6-deoxyfutalosine => Futalosine. 6-Amino-6-deoxyfutalosine + H2O <=> Futalosine + Ammonia (R10695, EC 3.5.4.40). Catalysed by aminodeoxyfutalosine deaminase: MTHMO_0956.
(4) Futalosine => Dehypoxanthine futalosine. Reaction R08587. No gene is listed for this step.
(5) Dehypoxanthine futalosine => Cyclic dehypoxanthine futalosine. Dehypoxanthine futalosine + S-Adenosyl-L-methionine <=> Cyclic dehypoxanthine futalosine + 5'-Deoxyadenosine + L-Methionine (R08588, EC 1.21.98.1). Catalysed by cyclic dehypoxanthinyl futalosine synthase: mqnC (MTHMO_2024).
(6) Cyclic dehypoxanthine futalosine => 1,4-Dihydroxy-6-naphthoate. Cyclic dehypoxanthine futalosine <=> 1,4-Dihydroxy-6-naphthoate + Glycerone (R08589, EC 4.1.99.29). Catalysed by 5,8-dihydroxy-2-naphthoate synthase: mqnD (MTHMO_2336).

## Pantothenate biosynthesis, valine/L-aspartate => pantothenate (module M00119, partly present)
(1) L-Valine <=> 3-Methyl-2-oxobutanoic acid. L-Valine + 2-Oxoglutarate <=> 3-Methyl-2-oxobutanoic acid + L-Glutamate (R01214, EC 2.6.1.42). Catalysed by branched-chain amino acid aminotransferase: ilvE (MTHMO_1947).
(2) 3-Methyl-2-oxobutanoic acid => 2-Dehydropantoate. 5,10-Methylenetetrahydrofolate + 3-Methyl-2-oxobutanoic acid + H2O <=> Tetrahydrofolate + 2-Dehydropantoate (R01226, EC 2.1.2.11). Catalysed by 3-methyl-2-oxobutanoate hydroxymethyltransferase: panB (MTHMO_1900).
(3) 2-Dehydropantoate => (R)-Pantoate. (R)-Pantoate + NADP+ <=> 2-Dehydropantoate + NADPH + H+ (R02472, EC 1.1.1.169). Catalysed by 2-dehydropantoate 2-reductase: MTHMO_2199.
(4) New starting compound: L-Aspartate => beta-Alanine. Reaction R00489. No gene is listed for this step.
(5) (R)-Pantoate + beta-Alanine => Pantothenate. ATP + (R)-Pantoate + beta-Alanine <=> AMP + Diphosphate + Pantothenate (R02473, EC 6.3.2.1). Catalysed by pantoate--beta-alanine ligase: panC (MTHMO_0214).

## Coenzyme A biosynthesis, pantothenate => CoA (module M00120, partly present)
(1) Pantothenate => D-4'-Phosphopantothenate. ATP + Pantothenate <=> ADP + D-4'-Phosphopantothenate (R03018, EC 2.7.1.33). Catalysed by type III pantothenate kinase: coaX (MTHMO_1853).
(2) D-4'-Phosphopantothenate => (R)-4'-Phosphopantothenoyl-L-cysteine. CTP + D-4'-Phosphopantothenate + L-Cysteine <=> CMP + Diphosphate + (R)-4'-Phosphopantothenoyl-L-cysteine (R04231, EC 6.3.2.5). Catalysed by phosphopantothenate---cysteine ligase (CTP): dfp (MTHMO_1504).
(3) (R)-4'-Phosphopantothenoyl-L-cysteine => Pantetheine 4'-phosphate. Reaction R03269. No gene is listed for this step.
(4) Pantetheine 4'-phosphate => Dephospho-CoA. ATP + Pantetheine 4'-phosphate <=> Diphosphate + Dephospho-CoA (R03035, EC 2.7.7.3). Catalysed by pantetheine-phosphate adenylyltransferase: coaD (MTHMO_0649).
(5) Dephospho-CoA => CoA. ATP + Dephospho-CoA <=> ADP + CoA (R00130, EC 2.7.1.24). Catalysed by dephospho-CoA kinase: coaE (MTHMO_0342).

## Pyridoxal phosphate biosynthesis, erythrose-4P => pyridoxal-P (module M00124, partly present)
(1) D-Erythrose 4-phosphate <=> 4-Phospho-D-erythronate. Reaction R01825. No gene is listed for this step.
(2) 4-Phospho-D-erythronate <=> 2-Oxo-3-hydroxy-4-phosphobutanoate. Reaction R04210. No gene is listed for this step.
(3) 2-Oxo-3-hydroxy-4-phosphobutanoate <=> O-Phospho-4-hydroxy-L-threonine. Reaction R05085. No gene is listed for this step.
(4) O-Phospho-4-hydroxy-L-threonine => 2-Amino-3-oxo-4-phosphonooxybutyrate. O-Phospho-4-hydroxy-L-threonine + NAD+ <=> 2-Amino-3-oxo-4-phosphonooxybutyrate + NADH + H+ (R05681, EC 1.1.1.262). Catalysed by 4-hydroxythreonine-4-phosphate dehydrogenase: pdxA (MTHMO_2258).
(5) 2-Amino-3-oxo-4-phosphonooxybutyrate => 3-Amino-2-oxopropyl phosphate. 2-Amino-3-oxo-4-phosphonooxybutyrate <=> 3-Amino-2-oxopropyl phosphate + CO2 (R07406, EC 1.1.1.262). Catalysed by 4-hydroxythreonine-4-phosphate dehydrogenase: pdxA.
(6) 3-Amino-2-oxopropyl phosphate => Pyridoxine phosphate. 3-Amino-2-oxopropyl phosphate + 1-Deoxy-D-xylulose 5-phosphate <=> Pyridoxine phosphate + Orthophosphate + 2 H2O (R05838, EC 2.6.99.2). Catalysed by pyridoxine 5-phosphate synthase: pdxJ (MTHMO_1114).
(7) Pyridoxine phosphate => Pyridoxal phosphate. Pyridoxine phosphate + Oxygen <=> Hydrogen peroxide + Pyridoxal phosphate (R00278, EC 1.4.3.5). Catalysed by pyridoxamine 5'-phosphate oxidase: MTHMO_1569.

## Adenine ribonucleotide biosynthesis, IMP => ADP,ATP (module M00049, partly present)
(1) IMP => N6-(1,2-Dicarboxyethyl)-AMP. GTP + IMP + L-Aspartate <=> GDP + Orthophosphate + N6-(1,2-Dicarboxyethyl)-AMP (R01135, EC 6.3.4.4). Catalysed by adenylosuccinate synthase: purA (MTHMO_0020).
(2) N6-(1,2-Dicarboxyethyl)-AMP => AMP. N6-(1,2-Dicarboxyethyl)-AMP <=> Fumarate + AMP (R01083, EC 4.3.2.2). Catalysed by adenylosuccinate lyase: purB (MTHMO_2245).
(3) AMP => ADP. ATP + AMP <=> 2 ADP (R00127, EC 2.7.4.3). Catalysed by adenylate kinase: adk (MTHMO_0734).
(4) ADP => ATP. Reaction R00331. No gene is listed for this step.

## Pyrimidine ribonucleotide biosynthesis, UMP => UDP/UTP,CDP/CTP (module M00052, partly present)
(1) UMP <=> UDP. ATP + UMP <=> ADP + UDP (R00158, EC 2.7.4.22). Catalysed by uridylate kinase: pyrH (MTHMO_0822).
(2) UDP <=> UTP. Reaction R00156. No gene is listed for this step.
(3) UTP => CTP. ATP + UTP + Ammonia <=> ADP + Orthophosphate + CTP (R00571, EC 6.3.4.2). Catalysed by CTP synthase: pyrG (MTHMO_1086). Alternatively: ATP + UTP + L-Glutamine + H2O <=> ADP + Orthophosphate + CTP + L-Glutamate (R00573, EC 6.3.4.2). Catalysed by CTP synthase: pyrG.
(4) CTP <=> CDP. Reaction R00570. No gene is listed for this step.

## Lipoic acid biosynthesis, plants and bacteria, octanoyl-ACP => dihydrolipoyl-E2/H (module M00881, partly present)
(1) Octanoyl-[acp] => [Lipoyl-carrier protein E2]-N6-octanoyl-L-lysine. Reaction R12427. No gene is listed for this step.
(2) [Lipoyl-carrier protein E2]-N6-octanoyl-L-lysine => Enzyme N6-(dihydrolipoyl)lysine. [Lipoyl-carrier protein E2]-N6-octanoyl-L-lysine + [Fe-S] cluster scaffold protein carrying a [4Fe-4S]2+ cluster + 2 S-Adenosyl-L-methionine + 2 Reduced [2Fe-2S] ferredoxin + 8 H+ <=> Enzyme N6-(dihydrolipoyl)lysine + [Fe-S] cluster scaffold protein + 2 Hydrogen sulfide + 4 Fe2+ + 2 L-Methionine + 2 5'-Deoxyadenosine + 2 Oxidized [2Fe-2S] ferredoxin (R12423, EC 2.8.1.8). Catalysed by lipoyl synthase: lipA (MTHMO_1505).
(3) From the substrate of step 1: Octanoyl-[acp] => [Glycine cleavage system H]-N6-octanoyl-L-lysine. Octanoyl-[acp] + Glycine cleavage system H <=> [Glycine cleavage system H]-N6-octanoyl-L-lysine + Acyl-carrier protein (R12428, EC 2.3.1.181). Catalysed by lipoyl(octanoyl) transferase: MTHMO_2123.
(4) [Glycine cleavage system H]-N6-octanoyl-L-lysine => Dihydrolipoylprotein. [Glycine cleavage system H]-N6-octanoyl-L-lysine + [Fe-S] cluster scaffold protein carrying a [4Fe-4S]2+ cluster + 2 S-Adenosyl-L-methionine + 2 Reduced [2Fe-2S] ferredoxin + 8 H+ <=> Dihydrolipoylprotein + [Fe-S] cluster scaffold protein + 2 Hydrogen sulfide + 4 Fe2+ + 2 L-Methionine + 2 5'-Deoxyadenosine + 2 Oxidized [2Fe-2S] ferredoxin (R12424, EC 2.8.1.8). Catalysed by lipoyl synthase: lipA.

## Further reactions
  Uroporphyrinogen III => Precorrin 2. 2 S-Adenosyl-L-methionine + Uroporphyrinogen III <=> 2 S-Adenosyl-L-homocysteine + Precorrin 2 (R03194, EC 2.1.1.107). Catalysed by uroporphyrinogen III methyltransferase / synthase: cysG.
  Sirohydrochlorin => Cobalt-sirohydrochlorin. Sirohydrochlorin + Cobalt ion <=> Cobalt-sirohydrochlorin + 2 H+ (R05807, EC 4.99.1.3). Catalysed by sirohydrochlorin cobaltochelatase: MTHMO_2264.
  Demethylmenaquinol => Menaquinol. Demethylmenaquinol + S-Adenosyl-L-methionine <=> Menaquinol + S-Adenosyl-L-homocysteine (R09736, EC 2.1.1.163). Catalysed by demethylmenaquinone methyltransferase / 2-methoxy-6-polyprenyl-1,4-benzoquinol methylase: menG (MTHMO_0383).
  4-Hydroxybenzoate + all-trans-Polyprenyl diphosphate => 4-Hydroxy-3-polyprenylbenzoate. all-trans-Polyprenyl diphosphate + 4-Hydroxybenzoate <=> 4-Hydroxy-3-polyprenylbenzoate + Diphosphate (R05000, EC 2.5.1.39). Catalysed by 4-hydroxybenzoate polyprenyltransferase: ubiA (MTHMO_2007).
  4-Hydroxy-3-polyprenylbenzoate => 2-Polyprenylphenol. 2-Polyprenylphenol + CO2 <=> 4-Hydroxy-3-polyprenylbenzoate (R04985, EC 4.1.1.98). Catalysed by 4-hydroxy-3-polyprenylbenzoate decarboxylase: MTHMO_1919; flavin prenyltransferase: ubiX (MTHMO_2008).
  2-Methoxy-6-all-trans-polyprenyl-1,4-benzoquinol => 5-Methoxy-2-methyl-3-(all-trans-polyprenyl)benzene-1,4-diol. S-Adenosyl-L-methionine + 2-Methoxy-6-all-trans-polyprenyl-1,4-benzoquinol <=> S-Adenosyl-L-homocysteine + 5-Methoxy-2-methyl-3-(all-trans-polyprenyl)benzene-1,4-diol (R09737, EC 2.1.1.201). Catalysed by demethylmenaquinone methyltransferase / 2-methoxy-6-polyprenyl-1,4-benzoquinol methylase: menG.
  Fe-coproporphyrin III => Heme. Fe-coproporphyrin III + 2 Hydrogen peroxide <=> Heme + 2 CO2 + 4 H2O (R11522, EC 1.3.98.5). Catalysed by hydrogen peroxide-dependent heme synthase: ywfI (MTHMO_0945).
  D-Mannose 1-phosphate => GDP-mannose. GTP + D-Mannose 1-phosphate <=> Diphosphate + GDP-mannose (R00885, EC 2.7.7.13). Catalysed by mannose-1-phosphate guanylyltransferase: MTHMO_1675.
  GDP-mannose <=> GDP-L-galactose (R00889, EC 5.1.3.18). Catalysed by GDP-D-mannose 3', 5'-epimerase: MTHMO_1586.
  7,8-Dihydroneopterin => 6-(Hydroxymethyl)-7,8-dihydropterin. 7,8-Dihydroneopterin <=> Glycolaldehyde + 6-(Hydroxymethyl)-7,8-dihydropterin (R03504, EC 4.1.2.25). Catalysed by 7,8-dihydroneopterin aldolase/epimerase/oxygenase: MTHMO_1740.
  6-(Hydroxymethyl)-7,8-dihydropterin => Dihydropteroate. 6-(Hydroxymethyl)-7,8-dihydropterin + 4-Aminobenzoate <=> Dihydropteroate + H2O (R03066, EC 2.5.1.15). Catalysed by dihydropteroate synthase: folP (MTHMO_1998), MTHMO_2356.
  6-Hydroxymethyl-7,8-dihydropterin diphosphate => Dihydropteroate. 6-Hydroxymethyl-7,8-dihydropterin diphosphate + 4-Aminobenzoate <=> Diphosphate + Dihydropteroate (R03067, EC 2.5.1.15). Catalysed by dihydropteroate synthase: folP, MTHMO_2356.
  Dihydropteroate => Dihydrofolate. ATP + Dihydropteroate + L-Glutamate <=> ADP + Orthophosphate + Dihydrofolate (R02237, EC 6.3.2.12, 6.3.2.17). Catalysed by dihydrofolate synthase / folylpolyglutamate synthase: folC (MTHMO_0307).
  UDP-glucose => UDP-glucuronate. UDP-glucose + H2O + 2 NAD+ <=> UDP-glucuronate + 2 NADH + 2 H+ (R00286, EC 1.1.1.22). Catalysed by UDPglucose 6-dehydrogenase: tuaD (MTHMO_0019).
  8-Amino-7-(carboxyamino)nonanoate => Dethiobiotin. 8-Amino-7-(carboxyamino)nonanoate + ATP <=> Dethiobiotin + ADP + Orthophosphate (R12934, EC 6.3.3.3). Catalysed by dethiobiotin synthetase: bioD.
  7,8-Dihydroneopterin 3'-triphosphate => 7,8-Dihydroneopterin. 7,8-Dihydroneopterin 3'-triphosphate + 3 H2O <=> 7,8-Dihydroneopterin + 3 Orthophosphate (R04620, EC 3.1.3.1). Catalysed by alkaline phosphatase D: phoD (MTHMO_1631).
  Chorismate => 4-Amino-4-deoxychorismate. Chorismate + L-Glutamine <=> 4-Amino-4-deoxychorismate + L-Glutamate (R01716, EC 2.6.1.85). Catalysed by para-aminobenzoate synthetase component I: MTHMO_2238.
  4-Amino-4-deoxychorismate => 4-Aminobenzoate. 4-Amino-4-deoxychorismate <=> 4-Aminobenzoate + Pyruvate (R05553, EC 4.1.3.38). Catalysed by 4-amino-4-deoxychorismate lyase: MTHMO_0922.
  Phylloquinone => Phylloquinol. Phylloquinone + NADH + H+ <=> Phylloquinol + NAD+ (R03816, EC 1.6.5.2). Catalysed by NAD(P)H dehydrogenase (quinone): wrbA (MTHMO_1472).
  Heme => Heme O. Heme + H2O + trans,trans-Farnesyl diphosphate <=> Heme O + Diphosphate (R07411, EC 2.5.1.141). Catalysed by heme o synthase: ctaB (MTHMO_0591).
  Heme O => Heme A. Heme O + H2O + 2 Acceptor <=> Heme A + 2 Reduced acceptor (R07412, EC 1.17.99.9). Catalysed by heme a synthase: ctaA (MTHMO_0592).
  GTP => 7,8-Dihydroneopterin 3'-triphosphate. GTP + H2O <=> 7,8-Dihydroneopterin 3'-triphosphate + Formate (R00424, EC 3.5.4.16). Catalysed by GTP cyclohydrolase IB: folE (MTHMO_2231).
  7,8-Dihydroneopterin 3'-triphosphate => 6-Pyruvoyltetrahydropterin. 7,8-Dihydroneopterin 3'-triphosphate <=> 6-Pyruvoyltetrahydropterin + Triphosphate (R04286, EC 4.2.3.12). Catalysed by 6-pyruvoyltetrahydropterin/6-carboxytetrahydropterin synthase: ygcM (MTHMO_1837).
  4-Methyl-5-(2-phosphooxyethyl)thiazole + 4-Amino-5-hydroxymethyl-2-methylpyrimidine diphosphate => Thiamin monophosphate. 4-Amino-5-hydroxymethyl-2-methylpyrimidine diphosphate + 4-Methyl-5-(2-phosphooxyethyl)thiazole <=> Diphosphate + Thiamin monophosphate (R03223, EC 2.5.1.3). Catalysed by thiamine-phosphate pyrophosphorylase: thiE.
  Menaquinone => Menaquinol. Menaquinone + H+ + NADH <=> Menaquinol + NAD+ (R02964, EC 1.6.5.2). Catalysed by NAD(P)H dehydrogenase (quinone): wrbA.
  NAD+ => NADP+. ATP + NAD+ <=> ADP + NADP+ (R00104, EC 2.7.1.23). Catalysed by NAD+ kinase: nadK (MTHMO_0243).
  Tetrahydrofolate <=> THF-L-glutamate. ATP + Tetrahydrofolate + L-Glutamate <=> ADP + Orthophosphate + THF-L-glutamate (R00942, EC 6.3.2.17). Catalysed by dihydrofolate synthase / folylpolyglutamate synthase: folC.
  UDP-glucuronate <=> UDP-D-galacturonate (R01385, EC 5.1.3.6). Catalysed by UDP-glucuronate 4-epimerase: capI (MTHMO_1918).
  4-Amino-5-hydroxymethyl-2-methylpyrimidine => 4-Amino-2-methyl-5-(phosphooxymethyl)pyrimidine. ATP + 4-Amino-5-hydroxymethyl-2-methylpyrimidine <=> ADP + 4-Amino-2-methyl-5-(phosphooxymethyl)pyrimidine (R03471, EC 2.7.1.49). Catalysed by hydroxymethylpyrimidine/phosphomethylpyrimidine kinase: thiD.
  Enzyme N6-(dihydrolipoyl)lysine <=> Enzyme N6-(lipoyl)lysine. Enzyme N6-(dihydrolipoyl)lysine + NAD+ <=> Enzyme N6-(lipoyl)lysine + NADH + H+ (R07618, EC 1.8.1.4). Catalysed by dihydrolipoyl dehydrogenase: MTHMO_1578, lpd (MTHMO_1753), MTHMO_2227.
  L-Methionine => S-Adenosyl-L-methionine. Orthophosphate + Diphosphate + S-Adenosyl-L-methionine <=> ATP + L-Methionine + H2O (R00177, EC 2.5.1.6). Catalysed by S-adenosylmethionine synthetase: metK (MTHMO_1537).
  Nicotinate => Nicotinate D-ribonucleotide. Nicotinate D-ribonucleotide + Diphosphate + ADP + Orthophosphate <=> Nicotinate + 5-Phospho-alpha-D-ribose 1-diphosphate + ATP + H2O + H+ (R01724, EC 6.3.4.21). Catalysed by nicotinate phosphoribosyltransferase: pncB (MTHMO_0926).
  L-Cysteine => [Enzyme]-S-sulfanylcysteine. [Enzyme]-cysteine + L-Cysteine <=> [Enzyme]-S-sulfanylcysteine + L-Alanine (R07460, EC 2.8.1.7). Catalysed by cysteine desulfurase: nifS (MTHMO_0374), nifS (MTHMO_1050), iscS (MTHMO_1187), iscS (MTHMO_2367).
  THF-polyglutamate <=> THF-polyglutamate. ATP + THF-polyglutamate(n) + L-Glutamate <=> ADP + Orthophosphate + THF-polyglutamate(n+1) (R04241, EC 6.3.2.17). Catalysed by dihydrofolate synthase / folylpolyglutamate synthase: folC.

## Other genes on the map
  folK (MTHMO_1901): 2-amino-4-hydroxy-6-hydroxymethyldihydropteridinediphosphokinase [K00950; EC 2.7.6.3]

## Modules complete in this genome
  C1-unit interconversion, prokaryotes (M00140)
  NAD biosynthesis, aspartate => quinolinate => NAD (M00115)
  Biotin biosynthesis, pimeloyl-ACP/CoA => biotin (M00123)
  Molybdenum cofactor biosynthesis, GTP => molybdenum cofactor (M00880)
